AGORA2 Escherichia coli 8 2524: Pyrimidine catabolism
Organism: Escherichia coli 8 2524
16 reactions and 18 genes.

1. ATP:2-deoxy-5-hydroxymethylcytidine-5-diphosphate phosphotransferase
   2-Deoxy-5-hydroxymethylcytidine-5-diphosphate + ATP <-> 2-Deoxy-5-hydroxymethylcytidine-5-triphosphate + ADP  (cytosol)
   Genes: WP_000963837.1

2. Cytosine Deaminase, EC 3.5.4.1
   cytosine + H2O + H+ -> Ammonium + uracil  (cytosol)
   Genes: WP_001301830.1 or BC58_RS23655

3. Pyrimidine-Nucleoside Phosphorylase (Uracil), EC 2.4.2.2, 2.4.2.3
   phosphate + Uridine <-> alpha-D-Ribose 1-phosphate + uracil  (cytosol)
   Genes: WP_000045180.1 or BC58_RS03715

4. dCTP aminohydrolase (dUMP-forming)
   dCTP + 2 H2O -> dUMP + Ammonium + Diphosphate  (cytosol)
   Genes: WP_000553550.1 or BC58_RS12350

5. 5-Nucleotidase (dUMP), EC 3.1.3.5, 3.1.3.89
   dUMP + H2O -> Deoxyuridine + phosphate  (cytosol)
   Genes: BC58_RS22935 or BC58_RS09415

6. Dihydropyrimidinase (5, 6-Dihydrouracil), EC 3.5.2.2
   5,6-dihydrouracil + H2O -> N-carbamoyl-beta-alaninate + H+  (cytosol)
   Genes: BC58_RS02040

7. Dihydropyrimidinase (Dihydrothymine), EC 3.5.2.2
   5,6-dihydrothymine + H2O -> 3-Ureidoisobutyrate + H+  (cytosol)
   Genes: BC58_RS02040

8. DUTP Diphosphatase, EC 3.6.1.-, 3.6.1.23, 3.6.1.9
   dUTP + H2O -> dUMP + H+ + Diphosphate  (cytosol)
   Genes: (WP_000976070.1 or BC58_RS04940) or (WP_001301859.1 or BC58_RS07805 or WP_001281927.1)

9. 5-Methylcytosine aminohydrolase, EC 3.5.4.1
   5-Methylcytosine + H2O + H+ -> Ammonium + Thymine  (cytosol)
   Genes: BC58_RS23655 or WP_001301830.1

10. Thymidine Phosphorylase, EC 2.4.2.2, 2.4.2.4
   phosphate + Thymidine <-> 2-Deoxy-D-ribose 1-phosphate + Thymine  (cytosol)
   Genes: WP_000477811.1 or BC58_RS01025

11. 5-Nucleotidase (UMP), EC 3.1.3.5
   H2O + UMP -> phosphate + Uridine  (cytosol)
   Genes: BC58_RS22935

12. 5-Nucleotidase (dCMP), EC 3.1.3.5, 3.1.3.89
   dCMP + H2O -> Deoxycytidine + phosphate  (cytosol)
   Genes: BC58_RS22935

13. Deoxycytidine Deaminase, EC 3.5.4.5
   Deoxycytidine + H2O + H+ -> Deoxyuridine + Ammonium  (cytosol)
   Genes: (BC58_RS12350 or WP_000553550.1) or BC58_RS22665

14. 5-Nucleotidase (CMP), EC 3.1.3.5, 3.1.3.91
   CMP + H2O -> Cytidine + phosphate  (cytosol)
   Genes: BC58_RS22935

15. Cytidine Deaminase, EC 3.5.4.5
   Cytidine + H2O + H+ -> Ammonium + Uridine  (cytosol)
   Genes: (BC58_RS12350 or WP_000553550.1) or BC58_RS22665

16. 5-Nucleotidase (dTMP), EC 3.1.3.35, 3.1.3.5, 3.1.3.89
   dTMP + H2O -> phosphate + Thymidine  (cytosol)
   Genes: BC58_RS22935